Cardiolipin Biosynthesis CL(i-14:0/20:0/i-20:0/i-20:0) (SMP0329269, PW334961)

Organism: Mus musculus
Category: Metabolite Pathway / Metabolic
Propagated by homology from PW248073

Description:
Cardiolipin (CL) is an important component of the inner mitochondrial membrane where it constitutes about 20% of the total lipid composition. It is essential for the optimal function of numerous enzymes that are involved in mitochondrial energy metabolism (Wikipedia). Cardiolipin biosynthesis occurs mainly in the mitochondria, but there also exists an alternative synthesis route for CDP-diacylglycerol that takes place in the endoplasmic reticulum. This second route may supplement this pathway. All membrane-localized enzymes are coloured dark green in the image. First, dihydroxyacetone phosphate (or glycerone phosphate) from glycolysis is used by the cytosolic enzyme glycerol-3-phosphate dehydrogenase [NAD(+)] to synthesize sn-glycerol 3-phosphate. Second, the mitochondrial outer membrane enzyme glycerol-3-phosphate acyltransferase esterifies an acyl-group to the sn-1 position of sn-glycerol 3-phosphate to form 1-acyl-sn-glycerol 3-phosphate (lysophosphatidic acid or LPA). Third, the enzyme 1-acyl-sn-glycerol-3-phosphate acyltransferase converts LPA into phosphatidic acid (PA or 1,2-diacyl-sn-glycerol 3-phosphate) by esterifying an acyl-group to the sn-2 position of the glycerol backbone. PA is then transferred to the inner mitochondrial membrane to continue cardiolipin synthesis. Fourth, magnesium-dependent phosphatidate cytidylyltransferase catalyzes the conversion of PA into CDP-diacylglycerol. Fifth, CDP-diacylglycerol--glycerol-3-phosphate 3-phosphatidyltransferase synthesizes phosphatidylglycerophosphate (PGP). Sixth, phosphatidylglycerophosphatase and protein-tyrosine phosphatase dephosphorylates PGP to form phosphatidylglycerol (PG). Last, cardiolipin synthase catalyzes the synthesis of cardiolipin by transferring a phosphatidyl group from a second CDP-diacylglycerol to PG. It requires a divalent metal cation cofactor.

Reactions among these elements:
1. Dihydroxyacetone phosphate + NADH => Glycerol 3-phosphate + NAD; enzyme: Glycerol-3-phosphate dehydrogenase [NAD(+)], cytoplasmic (Gpd1)
2. Isotetradecanoyl-CoA + Glycerol 3-phosphate => Coenzyme A + LysoPA(i-14:0/0:0); enzyme: Glycerol-3-phosphate acyltransferase

Proteins:
Glycerol-3-phosphate dehydrogenase [NAD(+)], cytoplasmic (Gpd1, P13707); Glycerol-3-phosphate dehydrogenase [NAD(+)], cytoplasmic (Gpd1, Q5DTS5); 1-Acyl-sn-glycerol-3-phosphate acyltransferase epsilon (Agpat5, Q9D1E8); 1-acyl-sn-glycerol-3-phosphate acyltransferase epsilon (Agpat5, Q8CGN6); Phosphatidate cytidylyltransferase 2 (Cds2, Q99L43); Phosphatidate cytidylyltransferase 2 (Cds2, Q6NSU1); CDP-diacylglycerol--glycerol-3-phosphate 3-phosphatidyltransferase, mitochondrial (Pgs1, Q8BHF7); CDP-diacylglycerol--glycerol-3-phosphate 3-phosphatidyltransferase, mitochondrial (Pgs1, Q8R4R7); Phosphatidylglycerophosphatase and protein-tyrosine phosphatase 1 (Ptpmt1, Q66GT5); Phosphatidylglycerophosphatase and protein-tyrosine phosphatase 1 (Ptpmt1, Q9D622); Glycerol-3-phosphate acyltransferase; Cardiolipin synthase

Genes in the diagram:
Gpam, Crls1

Metabolites:
CDP-DG(i-20:0/i-20:0); Coenzyme A; Cytidine monophosphate; Cytidine triphosphate; Dihydroxyacetone phosphate; Eicosanoyl-CoA; Glycerol 3-phosphate; Hydrogen Ion; Isotetradecanoyl-CoA; LysoPA(i-14:0/0:0); NAD; NADH; PG(16:0/16:0); Phosphate; Pyrophosphate; Water

References:
PMID 3027100, PMID 3755721, PMID 3015943, PMID 1721057, PMID 16682971, PMID 16141072